One subsystem of bin_007 (David-Lee86/min-com-choc), a genome-scale metabolic model of an organism or community that the file does not name: 3 reactions and 5 genes.

1. ATP:molybdopterin adenylyltransferase
   H+ + molybdopterin + ATP -> molybdopterin adenine dinucleotide + diphosphate  (cytosol)
   Genes: (bin_007_contig28_84831_85232_-) or (bin_007_contig28_85312_85473_-)

2. Cnx1 (ambiguous)
   molybdopterin adenine dinucleotide + molybdate + H+ -> MoO2-molybdopterin cofactor + AMP + H2O  (cytosol)
   Genes: (bin_007_contig30_233769_234716_-) or (bin_007_contig30_109531_111165_-) or (bin_007_contig30_233447_233584_-)

3. molybdate transport via ABC system
   ATP [cytosol] + molybdate [extracellular] + H2O [cytosol] -> ADP [cytosol] + phosphate [cytosol] + molybdate [cytosol] + H+ [cytosol]

Subsystem: molybdenum cofactor biosynthesis